Path2Models BMID000000140465: Lipopolysaccharide biosynthesis
Organism: Aggregatibacter aphrophilus (strain NJ8700)
21 reactions and 31 genes.
The model assigns no subsystems; reactions are grouped by the KEGG pathway of their KEGG reaction, so a group may be only a fragment of its pathway. Arrows are two-way because the pipeline did not curate directions.

1. D-glycero-beta-D-manno-heptose-7-phosphate aldose-ketose-isomerase, EC 5.3.1.28
   sedoheptulose 7-phosphate(2-) <=> D-glycero-beta-D-manno-heptose 7-phosphate  (intracellular)
   Genes: NT05HA_0199 or NT05HA_0707

2. ATP:D-glycero-beta-D-manno-heptose 7-phosphate 1-phosphotransferase, EC 2.7.1.167
   H(+) + D-glycero-beta-D-manno-heptose 1,7-bisphosphate + ADP <=> D-glycero-beta-D-manno-heptose 7-phosphate + ATP  (intracellular)
   Genes: NT05HA_1138

3. D-glycero-beta-D-manno-heptose 1,7-bisphosphate 7-phosphohydrolase, EC 3.1.3.82
   D-glycero-beta-D-manno-heptose 1,7-bisphosphate + H2O <=> D-glycero-beta-D-manno-heptose 1-phosphate + phosphate  (intracellular)
   Genes: NT05HA_2131 or MetaCyc_GHVL_2093_MONOMER

4. ATP:D-glycero-beta-D-manno-heptose 1-phosphate adenylyltransferase, EC 2.7.7.70
   H(+) + D-glycero-beta-D-manno-heptose 1-phosphate + ATP <=> diphosphate(3-) + ADP-D-glycero-D-manno-heptose(2-)  (intracellular)
   Genes: NT05HA_1138 or MetaCyc_GHVL_1104_MONOMER

5. ADP-D-glycero-D-manno-heptose 6-epimerase, EC 5.1.3.20
   ADP-D-glycero-D-manno-heptose(2-) <=> ADP-L-glycero-beta-D-manno-heptose  (intracellular)
   Genes: NT05HA_2004 or MetaCyc_GHVL_1967_MONOMER

6. CTP:3-deoxy-D-manno-octulosonate cytidylyltransferase, EC 2.7.7.38
   H(+) + diphosphate(3-) + CMP-3-deoxy-D-manno-octulosonate <=> CTP(3-) + 3-deoxy-D-manno-octulosonate  (intracellular)
   Genes: NT05HA_0961 or MetaCyc_GHVL_932_MONOMER

7. 3-Deoxy-D-manno-octulosonate-8-phosphate 8-phosphohydrolase, EC 3.1.3.45
   phosphate + 3-deoxy-D-manno-octulosonate <=> 8-phosphonato-3-deoxy-D-manno-oct-2-ulosonate(3-) + H2O  (intracellular)
   Genes: NT05HA_0806 or MetaCyc_GHVL_786_MONOMER

8. phosphoenolpyruvate:D-arabinose-5-phosphate C-(1-carboxyvinyl)transferase (phosphate-hydrolysing, 2-carboxy-2-oxoethyl-forming), EC 2.5.1.55, 4.1.2.16
   D-arabinose 5-phosphate + H2O + phosphoenolpyruvate <=> 8-phosphonato-3-deoxy-D-manno-oct-2-ulosonate(3-) + phosphate  (intracellular)
   Genes: NT05HA_1003 or MetaCyc_GHVL_974_MONOMER

9. R05075, EC 2.3.1.-
   holo-[acyl-carrier protein] + Kdo2-lipid A(6-) <=> (KDO)2-(lauroyl)-lipid IVA + myristoyl-[acyl-carrier protein]  (intracellular)
   Genes: NT05HA_0370

10. R05146, EC 2.3.1.-
   (KDO)2-(lauroyl)-lipid IVA + holo-[acyl-carrier protein] <=> a dodecanoyl-[acp] + (KDO)2-lipid IVA  (intracellular)
   Genes: NT05HA_1139 or MetaCyc_GHVL_1105_MONOMER

11. CMP-3-deoxy-D-manno-oct-2-ulosonate:(KDO)-lipid IVA 3-deoxy-D-manno-oct-2-ulosonate transferase, EC 2.4.99.13
   H(+) + CMP + (KDO)2-lipid IVA <=> (KDO)-lipid IVA + CMP-3-deoxy-D-manno-octulosonate  (intracellular)
   Genes: NT05HA_2191 or MetaCyc_GHVL_2153_MONOMER

12. CMP-3-deoxy-D-manno-oct-2-ulosonate:lipid IVA 3-deoxy-D-manno-oct-2-ulosonate transferase, EC 2.4.99.12
   H(+) + (KDO)-lipid IVA + CMP <=> lipid IVA(4-) + CMP-3-deoxy-D-manno-octulosonate  (intracellular)
   Genes: NT05HA_2191 or MetaCyc_GHVL_2153_MONOMER

13. ATP:2,3,2',3'-tetrakis(3-hydroxytetradecanoyl)-D-glucosaminyl-beta-D-1,6-glucosaminyl-alpha-phosphate 4-O'-phosphotransferase, EC 2.7.1.130
   H(+) + lipid IVA(4-) + ADP <=> lipid A disaccharide + ATP  (intracellular)
   Genes: NT05HA_0959 or MetaCyc_GHVL_930_MONOMER

14. UDP-2,3-bis(3-hydroxytetradecanoyl)glucosamine:2,3-bis-(3-hydroxytetradecanoyl)-alpha-D-glucosaminyl-1-phosphate 2,3-bis(3-hydroxytetradecanoyl)-glucosaminyltransferase, EC 2.4.1.182
   H(+) + lipid A disaccharide + UDP <=> UDP-2,3-bis(3-hydroxytetradecanoyl)-D-glucosamine(2-) + lipid X(2-)  (intracellular)
   Genes: NT05HA_1548 or MetaCyc_GHVL_1509_MONOMER

15. UDP-2,3-bis[(3R)-3-hydroxymyristoyl]-alpha-D-glucosamine 2,3-bis[(3R)-3-hydroxymyristoyl]-beta-D-glucosaminyl 1-phosphate phosphohydrolase, EC 3.6.1.54
   2 H(+) + lipid X(2-) + UMP(2-) <=> UDP-2,3-bis(3-hydroxytetradecanoyl)-D-glucosamine(2-) + H2O  (intracellular)
   Genes: NT05HA_0120 or MetaCyc_GHVL_120_MONOMER

16. (3R)-3-hydroxymyristoyl-[acyl-carrier protein]:UDP-3-O-[(3R)-3-hydroxymyristoyl]-alpha-D-glucosamine N-acetyltransferase, EC 2.3.1.191
   UDP-2,3-bis(3-hydroxytetradecanoyl)-D-glucosamine(2-) + holo-[acyl-carrier protein] <=> (3R)-3-Hydroxytetradecanoyl-[acyl-carrier protein] + UDP-3-O-[(3R)-3-hydroxytetradecanoyl]-D-glucosamine(1-)  (intracellular)
   Genes: NT05HA_1551

17. (R)-3-Hydroxytetradecanoly-[acyl-carrier-protein]:UDP-N-acetyl-glucosamine 3-O-(3-hydroxytetradecanoyl)transferase, EC 2.3.1.129
   UDP-3-O-[(3R)-3-hydroxytetradecanoyl]-N-acetyl-alpha-D-glucosamine + holo-[acyl-carrier protein] <=> (3R)-3-Hydroxytetradecanoyl-[acyl-carrier protein] + UDP-N-acetyl-alpha-D-glucosamine(2-)  (intracellular)
   Genes: NT05HA_1549

18. UDP-3-O-[(3R)-3-hydroxymyristoyl]-N-acetylglucosamine amidohydrolase, EC 3.5.1.108
   H2O + UDP-3-O-[(3R)-3-hydroxytetradecanoyl]-N-acetyl-alpha-D-glucosamine <=> UDP-3-O-[(3R)-3-hydroxytetradecanoyl]-D-glucosamine(1-) + acetate  (intracellular)
   Genes: NT05HA_0224 or MetaCyc_GHVL_222_MONOMER

19. ATP:(KDO)-lipid IVA 3-deoxy-alpha-D-manno-oct-2-ulopyranose 4-phosphotransferase, EC 2.7.1.166
   H(+) + 4-phospho-(KDO)-lipid IVA + ADP <=> (KDO)-lipid IVA + ATP  (intracellular)
   Genes: NT05HA_1635 or MetaCyc_GHVL_1595_MONOMER

20. D-glycero-alpha-D-manno-heptose 1,7-bisphosphate 7-phosphohydrolase, EC 3.1.3.83
   H2O + D-glycero-alpha-D-manno-heptose 1,7-bisphosphate <=> D-glycero-alpha-D-manno-heptose 1-phosphate + phosphate  (intracellular)
   Genes: NT05HA_2131

21. D-glycero-alpha-D-manno-heptose 7-phosphate aldose-ketose-isomerase, EC 5.3.1.28
   sedoheptulose 7-phosphate(2-) <=> D-glycero-alpha-D-manno-heptose 7-phosphate  (intracellular)
   Genes: NT05HA_0199 or NT05HA_0707

Genes: NT05HA_0961, MetaCyc_GHVL_932_MONOMER, NT05HA_0806, MetaCyc_GHVL_786_MONOMER, NT05HA_0959, MetaCyc_GHVL_930_MONOMER, NT05HA_1548, MetaCyc_GHVL_1509_MONOMER, NT05HA_0199, NT05HA_0707, NT05HA_2131, MetaCyc_GHVL_2093_MONOMER, NT05HA_1138, MetaCyc_GHVL_1104_MONOMER, NT05HA_1139, MetaCyc_GHVL_1105_MONOMER, NT05HA_0370, NT05HA_2191, MetaCyc_GHVL_2153_MONOMER, NT05HA_2004, MetaCyc_GHVL_1967_MONOMER, NT05HA_0120, MetaCyc_GHVL_120_MONOMER, NT05HA_1003, MetaCyc_GHVL_974_MONOMER, NT05HA_1551, NT05HA_0224, MetaCyc_GHVL_222_MONOMER, NT05HA_1549, NT05HA_1635, MetaCyc_GHVL_1595_MONOMER